MetaCyc:TCA cycle variation V (plant) in an organism or community that the file does not name
Subsystem of Model Exported from COBRA Toolbox (emilpaulitz/PCM), a genome-scale metabolic model of an organism or community that the file does not name. It holds 4 reactions and 13 genes.

1. (S)-malate:NAD+ oxidoreductase (R00342), EC 1.1.1.37
   Nicotinamide adenine dinucleotide + Malate <=> Nicotinamide adenine dinucleotide - reduced + Oxaloacetate + H+, proton  (chloroplast)
   Genes: H0E87_008624 or H0E87_028036 or H0E87_028037

2. acetyl-CoA:oxaloacetate C-acetyltransferase (thioester-hydrolysing) (R00351), EC 2.3.3.1, 2.3.3.3, 2.3.3.5, 2.3.3.16
   H2O, water + [FA0705] CoA 2:0 [Acetyl coenzyme A] + Oxaloacetate => Coenzyme A + H+, proton + Citrate  (chloroplast)

3. citrate hydro-lyase (cis-aconitate-forming) (R01325), EC 4.2.1.3
   Citrate <=> H2O, water + cis-Aconitate  (chloroplast)
   Genes: H0E87_005667 or H0E87_024924 or lcl_JACEGQ020000002.1_prot_KAH8517842.1_2727 or lcl_JACEGQ020000005.1_prot_KAH8508174.1_1121 or lcl_JACEGQ020000014.1_prot_KAH8489483.1_1702

4. 2-oxoglutarate:NAD+ 2-oxidoreductase (CoA-succinylating); (R08549), EC 1.2.1.105
   Nicotinamide adenine dinucleotide + Coenzyme A + alpha-Ketoglutarate, 2-Oxoglutarate => Nicotinamide adenine dinucleotide - reduced + CO2, carbon dioxide + H+, proton + Succinyl-CoA  (chloroplast)
   Genes: lcl_JACEGQ020000008.1_prot_KAH8500922.1_1342 or lcl_JACEGQ020000008.1_prot_KAH8500923.1_1343 or lcl_JACEGQ020000008.1_prot_KAH8500924.1_1344 or lcl_JACEGQ020000010.1_prot_KAH8496389.1_1481 or lcl_JACEGQ020000010.1_prot_KAH8496390.1_1482
   Note: Evidence and GPR from Uniprot or BRENDA